One subsystem of HNC47_without_fbc (Kange2014/dGSMEF), a genome-scale metabolic model of an organism or community that the file does not name: 134 reactions and 52 genes.
The model file names no subsystems; reactions are grouped by the subsystem or pathway that their identifiers have in BiGG, VMH, KEGG or MetaCyc, so a group may be only a fragment of its pathway.

1. 3-oxoacyl-[acyl-carrier-protein] reductase (n-C4:0), EC 1.1.1.100
   Acetoacetyl-ACP + Nicotinamide adenine dinucleotide phosphate - reduced + H+ <=> (3R)-3-Hydroxyacyl-[acyl-carrier protein] + Nicotinamide adenine dinucleotide phosphate  (cytosol)
   Genes: HNC47_01093

2. 3-hydroxyacyl-[acyl-carrier-protein] dehydratase (n-C4:0), EC 4.2.1.58
   (3R)-3-Hydroxyacyl-[acyl-carrier protein] => But-2-enoyl-[acyl-carrier protein] + H2O  (cytosol)
   Genes: HNC47_00958 or HNC47_00186

3. Enoyl-[acyl-carrier-protein] reductase (NADH) (n-C4:0), EC 2.3.1.-
   But-2-enoyl-[acyl-carrier protein] + H+ + Nicotinamide adenine dinucleotide - reduced => Butyryl-ACP (n-C4:0ACP) + Nicotinamide adenine dinucleotide  (cytosol)
   Genes: HNC47_01287

4. 3-oxoacyl-[acyl-carrier-protein] synthase (n-C6:0), EC 2.3.1.86
   Malonyl-[acyl-carrier protein] + H+ + Butyryl-ACP (n-C4:0ACP) => Acyl carrier protein + 3-Oxohexanoyl-[acyl-carrier protein] + CO2  (cytosol)
   Genes: HNC47_01095 or HNC47_02268

5. 3-oxoacyl-[acyl-carrier-protein] reductase (n-C6:0), EC 1.1.1.100, 2.3.1.-, 2.3.1.85
   3-Oxohexanoyl-[acyl-carrier protein] + Nicotinamide adenine dinucleotide phosphate - reduced + H+ <=> Nicotinamide adenine dinucleotide phosphate + (R)-3-Hydroxyhexanoyl-[acyl-carrier protein]  (cytosol)
   Genes: HNC47_01093

6. 3-hydroxyacyl-[acyl-carrier-protein] dehydratase (n-C6:0), EC 2.3.1.-, 2.3.1.85, 2.3.1.86
   (R)-3-Hydroxyhexanoyl-[acyl-carrier protein] => Trans-Hex-2-enoyl-[acyl-carrier protein] + H2O  (cytosol)
   Genes: HNC47_00958 or HNC47_00186

7. Enoyl-[acyl-carrier-protein] reductase (NADH) (n-C6:0), EC 2.3.1.-
   Trans-Hex-2-enoyl-[acyl-carrier protein] + H+ + Nicotinamide adenine dinucleotide - reduced => Hexanoyl-ACP (n-C6:0ACP) + Nicotinamide adenine dinucleotide  (cytosol)
   Genes: HNC47_01287

8. 3-oxoacyl-[acyl-carrier-protein] synthase (n-C8:0), EC 2.3.1.86
   Malonyl-[acyl-carrier protein] + H+ + Hexanoyl-ACP (n-C6:0ACP) => 3-Oxooctanoyl-[acyl-carrier protein] + Acyl carrier protein + CO2  (cytosol)
   Genes: HNC47_02268 or HNC47_01095

9. 3-oxoacyl-[acyl-carrier-protein] reductase (n-C8:0), EC 1.1.1.100, 2.3.1.-, 2.3.1.85
   3-Oxooctanoyl-[acyl-carrier protein] + Nicotinamide adenine dinucleotide phosphate - reduced + H+ <=> (R)-3-Hydroxyoctanoyl-[acyl-carrier protein] + Nicotinamide adenine dinucleotide phosphate  (cytosol)
   Genes: HNC47_01093

10. 3-hydroxyacyl-[acyl-carrier-protein] dehydratase (n-C8:0), EC 2.3.1.-, 2.3.1.85, 2.3.1.86
   (R)-3-Hydroxyoctanoyl-[acyl-carrier protein] => Trans-Oct-2-enoyl-[acyl-carrier protein] + H2O  (cytosol)
   Genes: HNC47_00958 or HNC47_00186

11. Enoyl-[acyl-carrier-protein] reductase (NADH) (n-C8:0), EC 2.3.1.-
   Trans-Oct-2-enoyl-[acyl-carrier protein] + Nicotinamide adenine dinucleotide - reduced + H+ => Nicotinamide adenine dinucleotide + Octanoyl-ACP (n-C8:0ACP)  (cytosol)
   Genes: HNC47_01287

12. 3-oxoacyl-[acyl-carrier-protein] synthase (n-C10:0), EC 2.3.1.86
   Malonyl-[acyl-carrier protein] + H+ + Octanoyl-ACP (n-C8:0ACP) => 3-Oxodecanoyl-[acyl-carrier protein] + Acyl carrier protein + CO2  (cytosol)
   Genes: HNC47_02268 or HNC47_01095

13. 3-oxoacyl-[acyl-carrier-protein] reductase (n-C10:0), EC 1.1.1.100, 2.3.1.-, 2.3.1.85
   Nicotinamide adenine dinucleotide phosphate - reduced + 3-Oxodecanoyl-[acyl-carrier protein] + H+ <=> (R)-3-Hydroxydecanoyl-[acyl-carrier protein] + Nicotinamide adenine dinucleotide phosphate  (cytosol)
   Genes: HNC47_01093

14. 3-hydroxyacyl-[acyl-carrier-protein] dehydratase (n-C10:0), EC 2.3.1.-, 2.3.1.85, 2.3.1.86
   (R)-3-Hydroxydecanoyl-[acyl-carrier protein] => Trans-Dec-2-enoyl-[acyl-carrier protein] + H2O  (cytosol)
   Genes: HNC47_00958 or HNC47_00186

15. Enoyl-[acyl-carrier-protein] reductase (NADH) (n-C10:0), EC 2.3.1.-
   Trans-Dec-2-enoyl-[acyl-carrier protein] + H+ + Nicotinamide adenine dinucleotide - reduced => Decanoyl-ACP (n-C10:0ACP) + Nicotinamide adenine dinucleotide  (cytosol)
   Genes: HNC47_01287

16. 3-oxoacyl-[acyl-carrier-protein] synthase (n-C12:0), EC 2.3.1.86
   Malonyl-[acyl-carrier protein] + Decanoyl-ACP (n-C10:0ACP) + H+ => Acyl carrier protein + 3-Oxododecanoyl-[acyl-carrier protein] + CO2  (cytosol)
   Genes: HNC47_01095 or HNC47_02268

17. 3-oxoacyl-[acyl-carrier-protein] reductase (n-C12:0), EC 1.1.1.100, 2.3.1.-, 2.3.1.85
   Nicotinamide adenine dinucleotide phosphate - reduced + 3-Oxododecanoyl-[acyl-carrier protein] + H+ <=> Nicotinamide adenine dinucleotide phosphate + (R)-3-Hydroxydodecanoyl-[acyl-carrier protein]  (cytosol)
   Genes: HNC47_01093

18. 3-hydroxyacyl-[acyl-carrier-protein] dehydratase (n-C12:0), EC 2.3.1.-, 2.3.1.85, 2.3.1.86
   (R)-3-Hydroxydodecanoyl-[acyl-carrier protein] => H2O + Trans-Dodec-2-enoyl-[acyl-carrier protein]  (cytosol)
   Genes: HNC47_00186 or HNC47_00958

19. Enoyl-[acyl-carrier-protein] reductase (NADH) (n-C12:0), EC 2.3.1.-
   Trans-Dodec-2-enoyl-[acyl-carrier protein] + H+ + Nicotinamide adenine dinucleotide - reduced => Dodecanoyl-ACP (n-C12:0ACP) + Nicotinamide adenine dinucleotide  (cytosol)
   Genes: HNC47_01287

20. 3-oxoacyl-[acyl-carrier-protein] synthase (n-C14:0), EC 2.3.1.86
   Malonyl-[acyl-carrier protein] + H+ + Dodecanoyl-ACP (n-C12:0ACP) => 3-Oxotetradecanoyl-[acyl-carrier protein] + Acyl carrier protein + CO2  (cytosol)
   Genes: HNC47_02268 or HNC47_01095

21. 3-oxoacyl-[acyl-carrier-protein] reductase (n-C14:0), EC 1.1.1.100, 2.3.1.-, 2.3.1.85
   Nicotinamide adenine dinucleotide phosphate - reduced + 3-Oxotetradecanoyl-[acyl-carrier protein] + H+ <=> (R)-3-Hydroxytetradecanoyl-[acyl-carrier protein] + Nicotinamide adenine dinucleotide phosphate  (cytosol)
   Genes: HNC47_01093

22. 3-hydroxyacyl-[acyl-carrier-protein] dehydratase (n-C14:0), EC 2.3.1.-, 2.3.1.85, 2.3.1.86
   (R)-3-Hydroxytetradecanoyl-[acyl-carrier protein] => H2O + Trans-Tetradec-2-enoyl-[acyl-carrier protein]  (cytosol)
   Genes: HNC47_00958 or HNC47_00186

23. Enoyl-[acyl-carrier-protein] reductase (NADH) (n-C14:0), EC 2.3.1.-
   Nicotinamide adenine dinucleotide - reduced + Trans-Tetradec-2-enoyl-[acyl-carrier protein] + H+ => Nicotinamide adenine dinucleotide + Myristoyl-ACP (n-C14:0ACP)  (cytosol)
   Genes: HNC47_01287

24. 3-oxoacyl-[acyl-carrier-protein] synthase (n-C16:0), EC 2.3.1.86
   Malonyl-[acyl-carrier protein] + H+ + Myristoyl-ACP (n-C14:0ACP) => 3-Oxohexadecanoyl-[acyl-carrier protein] + Acyl carrier protein + CO2  (cytosol)
   Genes: HNC47_02268 or HNC47_01095

25. 3-oxoacyl-[acyl-carrier-protein] reductase (n-C16:0), EC 1.1.1.100, 2.3.1.-, 2.3.1.85
   Nicotinamide adenine dinucleotide phosphate - reduced + 3-Oxohexadecanoyl-[acyl-carrier protein] + H+ <=> R-3-hydroxypalmitoyl-[acyl-carrier protein] + Nicotinamide adenine dinucleotide phosphate  (cytosol)
   Genes: HNC47_01093

26. 3-hydroxyacyl-[acyl-carrier-protein] dehydratase (n-C16:0), EC 2.3.1.-, 2.3.1.85, 2.3.1.86
   R-3-hydroxypalmitoyl-[acyl-carrier protein] => Trans-Hexadec-2-enoyl-[acyl-carrier protein] + H2O  (cytosol)
   Genes: HNC47_00958 or HNC47_00186

27. Enoyl-[acyl-carrier-protein] reductase (NADH) (n-C16:0), EC 1.3.1.9
   H+ + Trans-Hexadec-2-enoyl-[acyl-carrier protein] + Nicotinamide adenine dinucleotide - reduced => Palmitoyl-ACP (n-C16:0ACP) + Nicotinamide adenine dinucleotide  (cytosol)
   Genes: HNC47_01287

28. 3-oxoacyl-[acyl-carrier-protein] synthase (n-C18:0), EC 2.3.1.41
   Malonyl-[acyl-carrier protein] + H+ + Palmitoyl-ACP (n-C16:0ACP) => Acyl carrier protein + 3-Oxooctadecanoyl-[acyl-carrier protein] + CO2  (cytosol)
   Genes: HNC47_01095 or HNC47_02268

29. 3-oxoacyl-[acyl-carrier-protein] reductase (n-C18:0), EC 1.1.1.100
   H+ + Nicotinamide adenine dinucleotide phosphate - reduced + 3-Oxooctadecanoyl-[acyl-carrier protein] <=> (R)-3-Hydroxyoctadecanoyl-[acyl-carrier protein] + Nicotinamide adenine dinucleotide phosphate  (cytosol)
   Genes: HNC47_01093

30. 3-hydroxyacyl-[acyl-carrier-protein] dehydratase (n-C18:0), EC 2.3.1.-, 4.2.1.-, 4.2.1.61
   (R)-3-Hydroxyoctadecanoyl-[acyl-carrier protein] => Trans-octadec-2-enoyl-[acyl-carrier protein] + H2O  (cytosol)
   Genes: HNC47_00958 or HNC47_00186

31. Enoyl-[acyl-carrier-protein] reductase (NADH) (n-C18:0), EC 1.3.1.9
   Trans-octadec-2-enoyl-[acyl-carrier protein] + Nicotinamide adenine dinucleotide - reduced + H+ => Nicotinamide adenine dinucleotide + Octadecanoyl-ACP (n-C18:0ACP)  (cytosol)
   Genes: HNC47_01287

32. Enoyl-[acyl-carrier-protein] reductase (NADPH) (n-C18:0), EC 1.3.1.10
   H+ + Trans-octadec-2-enoyl-[acyl-carrier protein] + Nicotinamide adenine dinucleotide phosphate - reduced => Octadecanoyl-ACP (n-C18:0ACP) + Nicotinamide adenine dinucleotide phosphate  (cytosol)
   Genes: HNC47_01287

33. Acyl-[acyl-carrier-protein] synthetase (n-C14:0), EC 6.2.1.20
   ATP + Acyl carrier protein + Tetradecanoate (n-C14:0) => Diphosphate + AMP + Myristoyl-ACP (n-C14:0ACP)  (cytosol)
   Genes: HNC47_02734 and HNC47_01094

34. Fatty-acyl-ACP hydrolase, EC 3.1.2.14
   H2O + Myristoyl-ACP (n-C14:0ACP) => H+ + Acyl carrier protein + Tetradecanoate (n-C14:0)  (cytosol)
   Genes: HNC47_00373

35. Acyl-[acyl-carrier-protein] synthetase  (n-C14:1), EC 6.2.1.20
   ATP + Tetradecenoate (n-C14:1) + Acyl carrier protein => Cis-tetradec-7-enoyl-[acyl-carrier protein] (n-C14:1) + Diphosphate + AMP  (cytosol)
   Genes: HNC47_02734 and HNC47_01094

36. 3-oxoacyl-[acyl-carrier-protein] synthase (n-C16:1), EC 2.3.1.41
   Malonyl-[acyl-carrier protein] + Cis-tetradec-7-enoyl-[acyl-carrier protein] (n-C14:1) + H+ => 3-oxo-cis-palm-9-eoyl-[acyl-carrier protein] + Acyl carrier protein + CO2  (cytosol)
   Genes: HNC47_02268

37. 3-oxoacyl-[acyl-carrier-protein] reductase (n-C16:1), EC 1.1.1.100
   Nicotinamide adenine dinucleotide phosphate - reduced + 3-oxo-cis-palm-9-eoyl-[acyl-carrier protein] + H+ => (R)-3-hydroxy-cis-palm-9-eoyl-[acyl-carrier protein] + Nicotinamide adenine dinucleotide phosphate  (cytosol)
   Genes: HNC47_01093

38. 3-hydroxyacyl-[acyl-carrier-protein] dehydratase (n-C16:1), EC 4.2.1.61
   (R)-3-hydroxy-cis-palm-9-eoyl-[acyl-carrier protein] => Trans-3-cis-9-palmitoleoyl-[acyl-carrier protein] + H2O  (cytosol)
   Genes: HNC47_00186 or HNC47_00958

39. Enoyl-[acyl-carrier-protein] reductase (NADH) (n-C16:1), EC 1.3.1.9
   Trans-3-cis-9-palmitoleoyl-[acyl-carrier protein] + H+ + Nicotinamide adenine dinucleotide - reduced => Cis-hexadec-9-enoyl-[acyl-carrier protein] (n-C16:1) + Nicotinamide adenine dinucleotide  (cytosol)
   Genes: HNC47_01287

40. 3-oxoacyl-[acyl-carrier-protein] synthase (n-C18:1), EC 2.3.1.179
   Malonyl-[acyl-carrier protein] + Cis-hexadec-9-enoyl-[acyl-carrier protein] (n-C16:1) + H+ => Acyl carrier protein + 3-oxo-cis-vacc-11-enoyl-[acyl-carrier protein] + CO2  (cytosol)
   Genes: HNC47_01095

41. 3-oxoacyl-[acyl-carrier-protein] reductase (n-C18:1), EC 1.1.1.100
   Nicotinamide adenine dinucleotide phosphate - reduced + 3-oxo-cis-vacc-11-enoyl-[acyl-carrier protein] + H+ => (R)-3-hydroxy-cis-vacc-11-enoyl-[acyl-carrier protein] + Nicotinamide adenine dinucleotide phosphate  (cytosol)
   Genes: HNC47_01093

42. 3-hydroxyacyl-[acyl-carrier-protein] dehydratase (n-C18:1), EC 4.2.1.61
   (R)-3-hydroxy-cis-vacc-11-enoyl-[acyl-carrier protein] => Trans-3-cis-11-vacceoyl-[acyl-carrier protein] + H2O  (cytosol)
   Genes: HNC47_00958 or HNC47_00186

43. Enoyl-[acyl-carrier-protein] reductase (NADH) (n-C18:1), EC 1.3.1.9
   H+ + Nicotinamide adenine dinucleotide - reduced + Trans-3-cis-11-vacceoyl-[acyl-carrier protein] => Cis-octadec-11-enoyl-[acyl-carrier protein] (n-C18:1) + Nicotinamide adenine dinucleotide  (cytosol)
   Genes: HNC47_01287

44. Enoyl-[acyl-carrier-protein] reductase (NADPH) (n-C18:1), EC 1.3.1.10
   Trans-3-cis-11-vacceoyl-[acyl-carrier protein] + Nicotinamide adenine dinucleotide phosphate - reduced + H+ => Nicotinamide adenine dinucleotide phosphate + Cis-octadec-11-enoyl-[acyl-carrier protein] (n-C18:1)  (cytosol)
   Genes: HNC47_01287

45. Acyl-[acyl-carrier-protein] synthetase  (n-C16:0), EC 6.2.1.20
   ATP + Hexadecanoate (n-C16:0) + Acyl carrier protein => Diphosphate + AMP + Palmitoyl-ACP (n-C16:0ACP)  (cytosol)
   Genes: HNC47_02734 and HNC47_01094

46. Fatty-acyl-ACP hydrolase, EC 3.1.2.14
   H2O + Palmitoyl-ACP (n-C16:0ACP) => Hexadecanoate (n-C16:0) + Acyl carrier protein + H+  (cytosol)
   Genes: HNC47_00373

47. Acyl-[acyl-carrier-protein] synthetase  (n-C16:1)
   ATP + Acyl carrier protein + Hexadecenoate (n-C16:1) => Cis-hexadec-9-enoyl-[acyl-carrier protein] (n-C16:1) + Diphosphate + AMP  (cytosol)
   Genes: HNC47_02734 and HNC47_01094

48. Fatty-acyl-ACP hydrolase, EC 3.1.2.14
   H2O + Cis-hexadec-9-enoyl-[acyl-carrier protein] (n-C16:1) => Hexadecenoate (n-C16:1) + Acyl carrier protein + H+  (cytosol)
   Genes: HNC47_00373

49. Acyl-[acyl-carrier-protein] synthetase  (n-C18:1)
   Octadecenoate (n-C18:1) + ATP + Acyl carrier protein => Diphosphate + AMP + Cis-octadec-11-enoyl-[acyl-carrier protein] (n-C18:1)  (cytosol)
   Genes: HNC47_02734 and HNC47_01094

50. Acyl-[acyl-carrier-protein] synthetase  (n-C18:0), EC 6.2.1.20
   ATP + Octadecanoate (n-C18:0) + Acyl carrier protein => Diphosphate + AMP + Octadecanoyl-ACP (n-C18:0ACP)  (cytosol)
   Genes: HNC47_02734 and HNC47_01094

51. Acyl-[acyl-carrier-protein] synthetase  (n-C12:0), EC 6.2.1.
   ATP + Dodecanoate (n-C12:0) + Acyl carrier protein => Diphosphate + AMP + Dodecanoyl-ACP (n-C12:0ACP)  (cytosol)
   Genes: HNC47_02734 and HNC47_01094

52. Fatty-acyl-ACP hydrolase, EC 3.1.2.21
   H2O + Dodecanoyl-ACP (n-C12:0ACP) => Dodecanoate (n-C12:0) + Acyl carrier protein + H+  (cytosol)
   Genes: HNC47_00373

53. Acyl-[acyl-carrier-protein] synthetase  (n-C10:0), EC 6.2.1.20
   ATP + Acyl carrier protein + Decanoate (n-C10:0) => Decanoyl-ACP (n-C10:0ACP) + Diphosphate + AMP  (cytosol)
   Genes: HNC47_02734 and HNC47_01094

54. Fatty-acyl-ACP hydrolase, EC 3.1.2.21
   Decanoyl-ACP (n-C10:0ACP) + H2O => H+ + Decanoate (n-C10:0) + Acyl carrier protein  (cytosol)
   Genes: HNC47_00373

55. Acyl-[acyl-carrier-protein] synthetase  (n-C8:0), EC 6.2.1.
   ATP + Acyl carrier protein + Octanoate (n-C8:0) => Diphosphate + Octanoyl-ACP (n-C8:0ACP) + AMP  (cytosol)
   Genes: HNC47_02734 and HNC47_01094

56. Fatty-acyl-ACP hydrolase, EC 3.1.2.21
   H2O + Octanoyl-ACP (n-C8:0ACP) => Octanoate (n-C8:0) + Acyl carrier protein + H+  (cytosol)
   Genes: HNC47_00373

57. Enoyl-[acyl-carrier-protein] reductase (NADPH) (n-C16:1), EC 1.3.1.10
   Trans-3-cis-9-palmitoleoyl-[acyl-carrier protein] + Nicotinamide adenine dinucleotide phosphate - reduced + H+ => Nicotinamide adenine dinucleotide phosphate + Cis-hexadec-9-enoyl-[acyl-carrier protein] (n-C16:1)  (cytosol)
   Genes: HNC47_01287

58. Fatty-acyl-ACP hydrolase, EC 3.1.2.14
   H2O + Cis-tetradec-7-enoyl-[acyl-carrier protein] (n-C14:1) => Tetradecenoate (n-C14:1) + Acyl carrier protein + H+  (cytosol)
   Genes: HNC47_00373

59. Enoyl-[acyl-carrier-protein] reductase (NADPH) (n-C16:0), EC 1.3.1.10
   Nicotinamide adenine dinucleotide phosphate - reduced + Trans-Hexadec-2-enoyl-[acyl-carrier protein] + H+ => Nicotinamide adenine dinucleotide phosphate + Palmitoyl-ACP (n-C16:0ACP)  (cytosol)
   Genes: HNC47_01287

60. Enoyl-[acyl-carrier-protein] reductase (NADPH) (n-C14:0), EC 2.3.1.86
   Nicotinamide adenine dinucleotide phosphate - reduced + Trans-Tetradec-2-enoyl-[acyl-carrier protein] + H+ => Nicotinamide adenine dinucleotide phosphate + Myristoyl-ACP (n-C14:0ACP)  (cytosol)
   Genes: HNC47_01287

61. Enoyl-[acyl-carrier-protein] reductase (NADPH) (n-C12:0), EC 2.3.1.86
   Trans-Dodec-2-enoyl-[acyl-carrier protein] + Nicotinamide adenine dinucleotide phosphate - reduced + H+ => Dodecanoyl-ACP (n-C12:0ACP) + Nicotinamide adenine dinucleotide phosphate  (cytosol)
   Genes: HNC47_01287

62. Enoyl-[acyl-carrier-protein] reductase (NADPH) (n-C10:0), EC 2.3.1.86
   Trans-Dec-2-enoyl-[acyl-carrier protein] + Nicotinamide adenine dinucleotide phosphate - reduced + H+ => Nicotinamide adenine dinucleotide phosphate + Decanoyl-ACP (n-C10:0ACP)  (cytosol)
   Genes: HNC47_01287

63. Trans-2-decenoyl-ACP isomerase
   Trans-Dec-2-enoyl-[acyl-carrier protein] <=> Cis-dec-3-enoyl-[acyl-carrier protein] (n-C10:1)  (cytosol)
   Genes: HNC47_00958

64. 3-oxoacyl-[acyl-carrier-protein] synthase (n-C12:1), EC 2.3.1.41
   Malonyl-[acyl-carrier protein] + H+ + Cis-dec-3-enoyl-[acyl-carrier protein] (n-C10:1) => 3-oxo-cis-dodec-5-enoyl-[acyl-carrier protein] + Acyl carrier protein + CO2  (cytosol)
   Genes: HNC47_02268

65. 3-oxoacyl-[acyl-carrier-protein] reductase (n-C12:1), EC 1.1.1.100
   Nicotinamide adenine dinucleotide phosphate - reduced + 3-oxo-cis-dodec-5-enoyl-[acyl-carrier protein] + H+ => (R)-3-hydroxy-cis-dodec-5-enoyl-[acyl-carrier protein] + Nicotinamide adenine dinucleotide phosphate  (cytosol)
   Genes: HNC47_01093

66. 3-hydroxyacyl-[acyl-carrier-protein] dehydratase (n-C12:1), EC 4.2.1.61
   (R)-3-hydroxy-cis-dodec-5-enoyl-[acyl-carrier protein] => Trans-3-cis-5-dodecenoyl-[acyl-carrier protein] + H2O  (cytosol)
   Genes: HNC47_00186 or HNC47_00958

67. Enoyl-[acyl-carrier-protein] reductase (NADH) (n-C12:1), EC 1.3.1.9
   H+ + Trans-3-cis-5-dodecenoyl-[acyl-carrier protein] + Nicotinamide adenine dinucleotide - reduced => Cis-dodec-5-enoyl-[acyl-carrier protein] (n-C12:1) + Nicotinamide adenine dinucleotide  (cytosol)
   Genes: HNC47_01287

68. 3-oxoacyl-[acyl-carrier-protein] synthase (n-C14:1), EC 2.3.1.41
   Malonyl-[acyl-carrier protein] + H+ + Cis-dodec-5-enoyl-[acyl-carrier protein] (n-C12:1) => Acyl carrier protein + 3-oxo-cis-myristol-7-eoyl-[acyl-carrier protein] + CO2  (cytosol)
   Genes: HNC47_02268

69. 3-oxoacyl-[acyl-carrier-protein] reductase (n-C14:1), EC 1.1.1.100
   Nicotinamide adenine dinucleotide phosphate - reduced + 3-oxo-cis-myristol-7-eoyl-[acyl-carrier protein] + H+ => (R)-3-hydroxy-cis-myristol-7-eoyl-[acyl-carrier protein] + Nicotinamide adenine dinucleotide phosphate  (cytosol)
   Genes: HNC47_01093

70. 3-hydroxyacyl-[acyl-carrier-protein] dehydratase (n-C14:1), EC 4.2.1.61
   (R)-3-hydroxy-cis-myristol-7-eoyl-[acyl-carrier protein] => Trans-3-cis-7-myristoleoyl-[acyl-carrier protein] + H2O  (cytosol)
   Genes: HNC47_00958 or HNC47_00186

71. Enoyl-[acyl-carrier-protein] reductase (NADH) (n-C14:1), EC 1.3.1.9
   Nicotinamide adenine dinucleotide - reduced + H+ + Trans-3-cis-7-myristoleoyl-[acyl-carrier protein] => Cis-tetradec-7-enoyl-[acyl-carrier protein] (n-C14:1) + Nicotinamide adenine dinucleotide  (cytosol)
   Genes: HNC47_01287

72. Enoyl-[acyl-carrier-protein] reductase (NADPH) (n-C14:1), EC 1.3.1.10
   Nicotinamide adenine dinucleotide phosphate - reduced + Trans-3-cis-7-myristoleoyl-[acyl-carrier protein] + H+ => Nicotinamide adenine dinucleotide phosphate + Cis-tetradec-7-enoyl-[acyl-carrier protein] (n-C14:1)  (cytosol)
   Genes: HNC47_01287

73. Enoyl-[acyl-carrier-protein] reductase (NADPH) (n-C12:1), EC 1.3.1.10
   Nicotinamide adenine dinucleotide phosphate - reduced + Trans-3-cis-5-dodecenoyl-[acyl-carrier protein] + H+ => Nicotinamide adenine dinucleotide phosphate + Cis-dodec-5-enoyl-[acyl-carrier protein] (n-C12:1)  (cytosol)
   Genes: HNC47_01287

74. Enoyl-[acyl-carrier-protein] reductase (NADPH) (n-C8:0), EC 2.3.1.86
   Trans-Oct-2-enoyl-[acyl-carrier protein] + Nicotinamide adenine dinucleotide phosphate - reduced + H+ => Nicotinamide adenine dinucleotide phosphate + Octanoyl-ACP (n-C8:0ACP)  (cytosol)
   Genes: HNC47_01287

75. Enoyl-[acyl-carrier-protein] reductase (NADPH) (n-C6:0), EC 2.3.1.86
   Trans-Hex-2-enoyl-[acyl-carrier protein] + Nicotinamide adenine dinucleotide phosphate - reduced + H+ => Hexanoyl-ACP (n-C6:0ACP) + Nicotinamide adenine dinucleotide phosphate  (cytosol)
   Genes: HNC47_01287

76. Enoyl-[acyl-carrier-protein] reductase (NADPH) (n-C4:0), EC 2.3.1.86
   But-2-enoyl-[acyl-carrier protein] + Nicotinamide adenine dinucleotide phosphate - reduced + H+ => Nicotinamide adenine dinucleotide phosphate + Butyryl-ACP (n-C4:0ACP)  (cytosol)
   Genes: HNC47_01287

77. D-alanine-D-alanine ligase (reversible), EC 6.3.2.4
   ATP + 2 D-Alanine <=> D-Alanyl-D-alanine + ADP + H+ + Phosphate  (cytosol)
   Genes: HNC47_00349 or HNC47_00097

78. UDP-N-acetylmuramoyl-L-alanyl-D-glutamyl-meso-2,6-diaminopimeloyl-D-alanyl-D-alanine synthetase, EC 6.3.2.10
   ATP + D-Alanyl-D-alanine + UDP-N-acetylmuramoyl-L-alanyl-D-gamma-glutamyl-meso-2,6-diaminopimelate => H+ + ADP + Phosphate + UDP-N-acetylmuramoyl-L-alanyl-D-glutamyl-meso-2,6-diaminopimeloyl-D-alanyl-D-alanine  (cytosol)
   Genes: HNC47_00091

79. Phospho-N-acetylmuramoyl-pentapeptide-transferase (meso-2,6-diaminopimelate), EC 2.7.8.13
   UDP-N-acetylmuramoyl-L-alanyl-D-glutamyl-meso-2,6-diaminopimeloyl-D-alanyl-D-alanine + Undecaprenyl phosphate => Undecaprenyl-diphospho-N-acetylmuramoyl-L-alanyl-D-glutamyl-meso-2,6-diaminopimeloyl-D-alanyl-D-alanine + UMP  (cytosol)
   Genes: HNC47_00092

80. UDP-N-acetylglucosamine-N-acetylmuramyl-(pentapeptide)pyrophosphoryl-undecaprenol N-acetylglucosamine transferase, EC 2.4.1.227
   UDP-N-acetyl-D-glucosamine + Undecaprenyl-diphospho-N-acetylmuramoyl-L-alanyl-D-glutamyl-meso-2,6-diaminopimeloyl-D-alanyl-D-alanine => UDP + Undecaprenyl-diphospho-N-acetylmuramoyl-(N-acetylglucosamine)-L-ala-D-glu-meso-2,6-diaminopimeloyl-D-ala-D-ala + H+  (cytosol)
   Genes: HNC47_00095

81. Ethanolamine ammonia-lyase, EC 4.3.1.7
   Ethanolamine => Acetaldehyde + Ammonium  (cytosol)
   Genes: HNC47_02368 and HNC47_02369

82. Fatty-acid-CoA ligase (decanoate transport via vectoral Co-A coupling)
   Decanoate (n-C10:0) [periplasm] + Coenzyme A [cytosol] + ATP [cytosol] + H+ [periplasm] => H+ [cytosol] + Diphosphate [cytosol] + Decanoyl-CoA (n-C10:0CoA) [cytosol] + AMP [cytosol]
   Genes: HNC47_01799 or HNC47_01690

83. Fatty-acid-CoA thioesterase (decanoate), EC 3.1.2.2
   Decanoyl-CoA (n-C10:0CoA) + H2O => H+ + Decanoate (n-C10:0) + Coenzyme A  (cytosol)
   Genes: HNC47_00426

84. Fatty-acid-CoA ligase (dodecanoate transport via vectoral Co-A coupling)
   ATP [cytosol] + H+ [periplasm] + Dodecanoate (n-C12:0) [periplasm] + Coenzyme A [cytosol] => Dodecanoyl-CoA (n-C12:0CoA) [cytosol] + H+ [cytosol] + Diphosphate [cytosol] + AMP [cytosol]
   Genes: HNC47_01690 or HNC47_01799

85. Fatty-acid-CoA thioesterase (dodecanoate), EC 3.1.2.2
   H2O + Dodecanoyl-CoA (n-C12:0CoA) => Dodecanoate (n-C12:0) + Coenzyme A + H+  (cytosol)
   Genes: HNC47_00426

86. Fatty-acid-CoA ligase (tetradecanoate transport via vectoral Co-A coupling)
   Tetradecanoate (n-C14:0) [periplasm] + ATP [cytosol] + Coenzyme A [cytosol] + H+ [periplasm] => H+ [cytosol] + Diphosphate [cytosol] + AMP [cytosol] + Tetradecanoyl-CoA (n-C14:0CoA) [cytosol]
   Genes: HNC47_01690 or HNC47_01799

87. Fatty-acid-CoA thioesterase (tetradecanoate), EC 3.1.2.2
   H2O + Tetradecanoyl-CoA (n-C14:0CoA) => H+ + Coenzyme A + Tetradecanoate (n-C14:0)  (cytosol)
   Genes: HNC47_00426

88. Fatty-acid-CoA ligase (tetradecenoate transport via vectoral Co-A coupling)
   Coenzyme A [cytosol] + ATP [cytosol] + Tetradecenoate (n-C14:1) [periplasm] + H+ [periplasm] => H+ [cytosol] + Diphosphate [cytosol] + AMP [cytosol] + Tetradecenoyl-CoA (n-C14:1CoA) [cytosol]
   Genes: HNC47_01690 or HNC47_01799

89. Fatty-acid-CoA thioesterase (tetradecenoate)
   H2O + Tetradecenoyl-CoA (n-C14:1CoA) => Tetradecenoate (n-C14:1) + H+ + Coenzyme A  (cytosol)
   Genes: HNC47_00426

90. Fatty-acid-CoA ligase (hexadecanoate transport via vectoral Co-A coupling)
   ATP [cytosol] + Hexadecanoate (n-C16:0) [periplasm] + H+ [periplasm] + Coenzyme A [cytosol] => Palmitoyl-CoA (n-C16:0CoA) [cytosol] + H+ [cytosol] + Diphosphate [cytosol] + AMP [cytosol]
   Genes: HNC47_01690 or HNC47_01799

91. Fatty-acid-CoA thioesterase (hexadecanoate), EC 3.1.2.2, 3.1.2.22
   H2O + Palmitoyl-CoA (n-C16:0CoA) => Hexadecanoate (n-C16:0) + Coenzyme A + H+  (cytosol)
   Genes: HNC47_00426

92. Fatty-acid-CoA ligase (hexadecenoate transport via vectoral Co-A coupling)
   Coenzyme A [cytosol] + ATP [cytosol] + Hexadecenoate (n-C16:1) [periplasm] + H+ [periplasm] => H+ [cytosol] + Hexadecenoyl-CoA (n-C16:1CoA) [cytosol] + Diphosphate [cytosol] + AMP [cytosol]
   Genes: HNC47_01799 or HNC47_01690

93. Fatty-acid-CoA thioesterase (hexadecenoate)
   Hexadecenoyl-CoA (n-C16:1CoA) + H2O => Hexadecenoate (n-C16:1) + Coenzyme A + H+  (cytosol)
   Genes: HNC47_00426

94. Fatty-acid-CoA ligase (octadecanoate transport via vectoral Co-A coupling)
   Coenzyme A [cytosol] + ATP [cytosol] + Octadecanoate (n-C18:0) [periplasm] + H+ [periplasm] => Stearoyl-CoA (n-C18:0CoA) [cytosol] + H+ [cytosol] + Diphosphate [cytosol] + AMP [cytosol]
   Genes: HNC47_01690 or HNC47_01799

95. Fatty-acid-CoA thioesterase (octadecanoate), EC 3.1.2.2
   Stearoyl-CoA (n-C18:0CoA) + H2O => Octadecanoate (n-C18:0) + Coenzyme A + H+  (cytosol)
   Genes: HNC47_00426

96. Fatty-acid-CoA ligase (octadecenoate transport via vectoral Co-A coupling)
   Coenzyme A [cytosol] + Octadecenoate (n-C18:1) [periplasm] + ATP [cytosol] + H+ [periplasm] => H+ [cytosol] + Diphosphate [cytosol] + AMP [cytosol] + Octadecenoyl-CoA (n-C18:1CoA) [cytosol]
   Genes: HNC47_01799 or HNC47_01690

97. Fatty-acid-CoA thioesterase (octadecenoate)
   Octadecenoyl-CoA (n-C18:1CoA) + H2O => Octadecenoate (n-C18:1) + Coenzyme A + H+  (cytosol)
   Genes: HNC47_00426

98. Fatty-acid-CoA ligase (hexanoate transport via vectoral Co-A coupling)
   H+ [periplasm] + Coenzyme A [cytosol] + ATP [cytosol] + Hexanoate (n-C6:0) [periplasm] => H+ [cytosol] + Diphosphate [cytosol] + AMP [cytosol] + Hexanoyl-CoA (n-C6:0CoA) [cytosol]
   Genes: HNC47_01799 or HNC47_01690

99. Fatty-acid-CoA thioesterase (hexanoate)
   H2O + Hexanoyl-CoA (n-C6:0CoA) => Hexanoate (n-C6:0) + H+ + Coenzyme A  (cytosol)
   Genes: HNC47_00426

100. Fatty-acid-CoA ligase (octanoate transport via vectoral Co-A coupling)
   Octanoate (n-C8:0) [periplasm] + Coenzyme A [cytosol] + ATP [cytosol] + H+ [periplasm] => H+ [cytosol] + Diphosphate [cytosol] + AMP [cytosol] + Octanoyl-CoA (n-C8:0CoA) [cytosol]
   Genes: HNC47_01799 or HNC47_01690

101. Fatty-acid-CoA thioesterase (octanoate)
   H2O + Octanoyl-CoA (n-C8:0CoA) => H+ + Coenzyme A + Octanoate (n-C8:0)  (cytosol)
   Genes: HNC47_00426

102. Glucosamine-1-phosphate N-acetyltransferase, EC 2.3.1.157, 2.3.1.4
   D-Glucosamine 1-phosphate + Acetyl-CoA => Coenzyme A + N-Acetyl-D-glucosamine 1-phosphate + H+  (cytosol)
   Genes: HNC47_03679

103. UDP-N-acetylglucosamine diphosphorylase, EC 2.7.7.23
   UTP + N-Acetyl-D-glucosamine 1-phosphate + H+ => UDP-N-acetyl-D-glucosamine + Diphosphate  (cytosol)
   Genes: HNC47_03679

104. UDP-N-acetylglucosamine:undecaprenylphosphate N-acetylglucosamine -1-phosphate transferase
   UDP-N-acetyl-D-glucosamine + Undecaprenyl phosphate => UMP + Undecaprenyl diphospho N-acetyl-glucosamine  (cytosol)
   Genes: HNC47_03735

105. UDP-N-acetyl-D-mannosaminuronic acid transferase, EC 2.4.1.180
   Undecaprenyl diphospho N-acetyl-glucosamine + UDP-N-acetyl-D-mannosaminouronate => Undecaprenyl-diphospho-N-acetylglucosamine-N-acetylmannosaminuronate + UDP + H+  (cytosol)
   Genes: HNC47_03746

106. DTDP-N-4-acetamido-4,6-dideoxy-D-galactose transferase, EC 2.4.1.325
   Undecaprenyl-diphospho-N-acetylglucosamine-N-acetylmannosaminuronate + DTDP-4-acetamido-4,6-dideoxy-D-galactose => DTDP + Undecaprenyl-diphospho N-acetylglucosamine-N-acetylmannosaminuronate-N-acetamido-4,6-dideoxy-D-galactose + H+  (cytosol)
   Genes: HNC47_03744

107. UDP-N-acetylglucosamine 2-epimerase, EC 5.1.3.14
   UDP-N-acetyl-D-glucosamine <=> UDP-N-acetyl-D-mannosamine  (cytosol)
   Genes: HNC47_03737

108. UDP-N-acetyl-D-mannosamine oxidoreductase, EC 1.1.1.336
   H2O + UDP-N-acetyl-D-mannosamine + 2 Nicotinamide adenine dinucleotide => UDP-N-acetyl-D-mannosaminouronate + 3 H+ + 2 Nicotinamide adenine dinucleotide - reduced  (cytosol)
   Genes: HNC47_03738

109. UDP-N-acetylglucosamine 1-carboxyvinyltransferase, EC 2.5.1.7
   UDP-N-acetyl-D-glucosamine + Phosphoenolpyruvate => UDP-N-acetyl-3-O-(1-carboxyvinyl)-D-glucosamine + Phosphate  (cytosol)
   Genes: HNC47_03096

110. UDP-N-acetylenolpyruvoylglucosamine reductase, EC 1.3.1.98
   UDP-N-acetyl-3-O-(1-carboxyvinyl)-D-glucosamine + Nicotinamide adenine dinucleotide phosphate - reduced + H+ => Nicotinamide adenine dinucleotide phosphate + UDP-N-acetylmuramate  (cytosol)
   Genes: HNC47_03953

111. UDP-N-acetylmuramoyl-L-alanine synthetase, EC 6.3.2.8
   L-Alanine + UDP-N-acetylmuramate + ATP => H+ + UDP-N-acetylmuramoyl-L-alanine + ADP + Phosphate  (cytosol)
   Genes: HNC47_00096

112. UDP-N-acetylmuramoyl-L-alanyl-D-glutamate synthetase, EC 6.3.2.9
   D-Glutamate + ATP + UDP-N-acetylmuramoyl-L-alanine => H+ + ADP + UDP-N-acetylmuramoyl-L-alanyl-D-glutamate + Phosphate  (cytosol)
   Genes: HNC47_00093

113. UDP-N-acetylmuramoyl-L-alanyl-D-glutamyl-meso-2,6-diaminopimelate synthetase, EC 6.3.2.13
   ATP + Meso-2,6-Diaminoheptanedioate + UDP-N-acetylmuramoyl-L-alanyl-D-glutamate => H+ + ADP + UDP-N-acetylmuramoyl-L-alanyl-D-gamma-glutamyl-meso-2,6-diaminopimelate + Phosphate  (cytosol)
   Genes: HNC47_00090

114. Glucose-1-phosphate thymidylyltransferase, EC 2.7.7.24
   DTTP + D-Glucose 1-phosphate + H+ => DTDPglucose + Diphosphate  (cytosol)
   Genes: HNC47_03740

115. DTDPglucose 4,6-dehydratase, EC 4.2.1.46
   DTDPglucose => DTDP-4-dehydro-6-deoxy-D-glucose + H2O  (cytosol)
   Genes: HNC47_03739 or HNC47_01982

116. DTDP-4-amino-4,6-dideoxy-D-glucose transaminase, EC 2.6.1.59
   L-Glutamate + DTDP-4-dehydro-6-deoxy-D-glucose => DTDP-4-amino-4,6-dideoxy-D-galactose + 2-Oxoglutarate  (cytosol)
   Genes: HNC47_03742

117. DTDP-4-amino-4,6-dideoxy-D-glucose acetyltransferase, EC 2.3.1.210
   DTDP-4-amino-4,6-dideoxy-D-galactose + Acetyl-CoA => Coenzyme A + DTDP-4-acetamido-4,6-dideoxy-D-galactose + H+  (cytosol)
   Genes: HNC47_03741

118. DTDP-4-dehydrorhamnose 3,5-epimerase, EC 5.1.3.13
   DTDP-4-dehydro-6-deoxy-D-glucose => DTDP-4-dehydro-6-deoxy-L-mannose  (cytosol)
   Genes: HNC47_01979

119. DTDP-4-dehydrorhamnose reductase, EC 1.1.1.133
   DTDP-4-dehydro-6-deoxy-L-mannose + Nicotinamide adenine dinucleotide phosphate - reduced + H+ => Nicotinamide adenine dinucleotide phosphate + DTDP-L-rhamnose  (cytosol)
   Genes: HNC47_01981

120. UTP-glucose-1-phosphate uridylyltransferase (irreversible), EC 2.7.7.64, 2.7.7.9
   UTP + D-Glucose 1-phosphate + H+ => UDPglucose + Diphosphate  (cytosol)
   Genes: HNC47_01226

121. UDPglucose 6-dehydrogenase, EC 1.1.1.22
   UDPglucose + H2O + 2 Nicotinamide adenine dinucleotide => UDP-D-glucuronate + 3 H+ + 2 Nicotinamide adenine dinucleotide - reduced  (cytosol)
   Genes: HNC47_01965

122. Glutamine-fructose-6-phosphate transaminase, EC 2.6.1.16
   L-Glutamine + D-Fructose 6-phosphate => D-Glucosamine 6-phosphate + L-Glutamate  (cytosol)
   Genes: HNC47_03678

123. Phosphoglucosamine mutase, EC 5.4.2.10
   D-Glucosamine 1-phosphate <=> D-Glucosamine 6-phosphate  (cytosol)
   Genes: HNC47_03082

124. Glutamate racemase, EC 5.1.1.3
   D-Glutamate <=> L-Glutamate  (cytosol)
   Genes: HNC47_03947

125. Myo-inositol 1-phosphatase, EC 3.1.3.25
   1D-myo-Inositol 1-phosphate + H2O => Myo-Inositol + Phosphate  (cytosol)
   Genes: HNC47_02463

126. Undecaprenyl-diphosphatase
   Undecaprenyl diphosphate + H2O => Undecaprenyl phosphate + Phosphate + H+  (cytosol)
   Genes: HNC47_00813 or HNC47_01276 or HNC47_02962

127. Undecaprenyl phosphate 4-amino-4-deoxy L-arabinose synthase
   Uridine 5''-diphospho-{beta}-4-deoxy-4-amino-L-arabinose + Undecaprenyl phosphate => Undecaprenyl phosphate-4-amino-4-deoxy-L-arabinose + UDP  (cytosol)
   Genes: HNC47_02200

128. Undecaprenyl-diphosphatase (periplasm)
   H2O + Undecaprenyl diphosphate => H+ + Phosphate + Undecaprenyl phosphate  (periplasm)
   Genes: HNC47_01276 or HNC47_02962 or HNC47_00813

129. GDP-4-dehydro-6-deoxy-D-mannose epimerase, EC 5
   GDP-4-dehydro-6-deoxy-D-mannose => GDP-4-oxo-L-fucose  (cytosol)
   Genes: HNC47_01994

130. GDP-4-oxo-L-fucose reductase, EC 1.1.1.271
   Nicotinamide adenine dinucleotide phosphate - reduced + GDP-4-oxo-L-fucose + H+ => GDP-L-fucose + Nicotinamide adenine dinucleotide phosphate  (cytosol)
   Genes: HNC47_01994

131. GDP-mannose mannosyl hydrolase
   H2O + GDP-D-mannose => D-Mannose + GDP + H+  (cytosol)
   Genes: HNC47_01993

132. GDP-mannose phyrophosphatase, EC 3.6.1.-, 3.6.1.21
   H2O + GDP-D-mannose => GMP + D-Mannose 1-phosphate + 2 H+  (cytosol)
   Genes: HNC47_02386

133. Mannose-1-phosphate guanylyltransferase (GDP), EC 2.7.7.22
   GDP + D-Mannose 1-phosphate + H+ => Phosphate + GDP-D-mannose  (cytosol)
   Genes: HNC47_01991

134. GDP-D-mannose dehydratase, EC 4.2.1.47
   GDP-D-mannose => GDP-4-dehydro-6-deoxy-D-mannose + H2O  (cytosol)
   Genes: HNC47_01995

Subsystem: Cell Envelope Biosynthesis